Path2Models BMID000000140514: Bisphenol degradation
Organism: Exiguobacterium sibiricum (strain DSM 17290 / JCM 13490 / 255-15)
1 reaction and 1 gene.
The model assigns no subsystems; reactions are grouped by the KEGG pathway of their KEGG reaction, so a group may be only a fragment of its pathway. Arrows are two-way because the pipeline did not curate directions.

1. R06891 (MNXR16972_i), EC 1.1.1.-
   H(+) + NADH(2-) + 4'-hydroxyacetophenone <-> 4-(1-hydroxyethyl)phenol + NAD(+)  (intracellular)
   Genes: EXIG_RS11680